One subsystem of AGORA2 Salmonella enterica subsp enterica serovar Enteritidis str 629163, a genome-scale metabolic model of Salmonella enterica subsp enterica serovar Enteritidis str 629163, version 2.01: 19 reactions and 13 genes.

reaction | equation | compartment | EC | gene rule | PMID
8-amino-7-oxononanoate synthase | L-alanine + H+ + Pimeloyl-CoA <-> 8-Amino-7-oxononanoate + CO2 + CoA | cytosol | 2.3.1.47 | - | -
adenosylmethionine-8-amino-7-oxononanoate transaminase | 8-Amino-7-oxononanoate + S-Adenosyl-L-methionine <-> S-Adenosyl-4-methylthio-2-oxobutanoate + 7,8-Diaminononanoate | cytosol | 2.6.1.62 | 891414.3.4210.peg | -
dethiobiotin synthase | ATP + CO2 + 7,8-Diaminononanoate -> ADP + Dethiobiotin + 3 H+ + phosphate | cytosol | 6.3.3.3 | 891414.3.4206.peg or 891414.3.4637.peg | -
Biotin synthase | S-Adenosyl-L-methionine + Dethiobiotin + Sulfur -> Biotin + 5-Deoxyadenosine + H+ + L-methionine | cytosol | 2.8.1.6 | 891414.3.4209.peg | -
Biotin-amide amidohydrolase | Biotin amide + H2O <-> Biotin + Ammonium | cytosol | - | SEEE9163_RS32665 or WP_000800208.1 | -
Biotin sulfoxide reductase | d-biotin d-sulfoxide + H+ + NADH -> Biotin + H2O + NAD+ | cytosol | 1.-.-.- | WP_000148453.1 or SEEE9163_RS38330 | -
Biotin sulfoxide reductase | d-biotin d-sulfoxide + H+ + NADPH -> Biotin + H2O + NADP+ | cytosol | 1.-.-.- | WP_000148453.1 or SEEE9163_RS38330 | -
biotin-carboxyl-carrier-protein:carbon-dioxide ligase (ADP-forming) | Holocarboxylase (biotin covalent bound to Lys residue of apoC) + ATP + Bicarbonate -> ADP + Carboxybiotin-carboxyl-carrier protein + H+ + phosphate | cytosol | - | (unknown gene and SEEE9163_RS37180 and SEEE9163_RS44015 and SEEE9163_RS37175) or WP_000815603.1 | -
Biotinidase (Biotin) | Biocytin + H2O -> Biotin + L-lysine | cytosol | 3.5.1.12 | SEEE9163_RS32665 or WP_000800208.1 | -
Malonyl-CoA methyltransferase BioC | S-Adenosyl-L-methionine + Malonyl-CoA -> S-Adenosyl-L-homocysteine + Malonyl-CoA methyl ester | cytosol | 2.1.1.197 | - | -
Malonyl-CoA condensation catalyzed by FabH | H+ + Malonyl-[acyl-carrier protein] + Malonyl-CoA methyl ester -> 3-ketoglutaryl-ACP methyl ester + CO2 + CoA | cytosol | - | - | -
3-ketoacyl-ACP-reductase (FabG) | 3-ketoglutaryl-ACP methyl ester + H+ + NADPH -> 3-hydroxyglutaryl-ACP methyl ester + NADP+ | cytosol | - | - | -
3-hydroxyacyl-ACP-dehydratase (FabZ) | 3-hydroxyglutaryl-ACP methyl ester -> Enoylglutaryl-ACP methyl ester + H2O | cytosol | - | - | -
Enoyl-ACP-reductase (FabI) | Enoylglutaryl-ACP methyl ester + H+ + NADPH -> Glutaryl-ACP methyl ester + NADP+ | cytosol | - | - | -
Glutaryl-ACP condensation catalyzed by FabB or FabF | Glutaryl-ACP methyl ester + H+ + Malonyl-[acyl-carrier protein] -> 3-ketopimeloyl-ACP methyl ester + acyl carrier protein + CO2 | cytosol | - | - | -
3-ketoacyl-ACP-reductase (FabG) | 3-ketopimeloyl-ACP methyl ester + H+ + NADPH -> 3-hydroxypimeloyl-ACP methyl ester + NADP+ | cytosol | - | - | -
3-hydroxyacyl-ACP-dehydratase (FabZ) | 3-hydroxypimeloyl-ACP methyl ester -> Enoylpimeloyl-ACP methyl ester + H2O | cytosol | - | - | -
Enoyl-ACP-reductase (FabI) | Enoylpimeloyl-ACP methyl ester + H+ + NADPH -> NADP+ + Pimeloyl-ACP methyl ester | cytosol | - | - | -
Cleavage of ester from pimeloyl-ACP methyl ester (BioH) | H2O + Pimeloyl-ACP methyl ester -> H+ + methanol + Pimeloyl-ACP | cytosol | 3.1.1.85 | 891414.3.3150_4.peg | -

Genes: 891414.3.4210.peg, SEEE9163_RS32665, WP_000800208.1, WP_000148453.1, SEEE9163_RS38330, SEEE9163_RS37180, SEEE9163_RS44015, SEEE9163_RS37175, WP_000815603.1, 891414.3.4209.peg, 891414.3.4206.peg, 891414.3.4637.peg, 891414.3.3150_4.peg

Subsystem: Biotin metabolism